888746.3 (emmamglass/ProbioticsAndWomensHealth): Glyoxylate and dicarboxylate metabolism
Organism: Streptococcus peroris ATCC 700780
3 reactions and 5 genes.
The model file names no subsystems; reactions are grouped by the subsystem or pathway that their identifiers have in BiGG, VMH, KEGG or MetaCyc, so a group may be only a fragment of its pathway.
Gene identifiers with a prefix, such as stc:str0217, appear to be sequence matches in KEGG and can belong to other species.

1. Phosphoglycolate Phosphatase, Glyoxysomal, EC 3.1.3.18
   2-Phosphoglycolate + H2O -> Phosphate + Glycolate  (cytosol)
   Genes: stc:str0217 or dein:DAAJ005_11010 or sgw:D7D53_09540

2. Formyltetrahydrofolate Hydrolase, EC 3.5.1.10
   H2O + 10-Formyltetrahydrofolate <-> Formate + H+ + Tetrahydrofolate  (cytosol)
   Genes: hdl:HALDL1_14705

3. Aminomethyltransferase, EC 1.4.4.2, 1.8.1.4, 2.1.2.10
   NAD + Glycine + Tetrahydrofolate <-> 5-10-Methylenetetrahydrofolate + NADH + CO2 + NH3  (cytosol)
   Genes: soi:I872_04520